TRANSPORT, MITOCHONDRIAL in an organism or community that the file does not name (part 1 of 2)
Subsystem of reduced_model_S10 (LewisLabUCSD/iCHO3K), a genome-scale metabolic model of an organism or community that the file does not name. It holds 322 reactions and 81 genes.

1. 11-deoxycorticosterone intracellular transport
   11-deoxycorticosterone [cytosol] <-> 11-deoxycorticosterone [mitochondrion]

2. transport of 3aib D into mitochondria
   d-3-amino-isobutanoate [cytosol] <-> d-3-amino-isobutanoate [mitochondrion]

3. 3-methyl-2-oxobutanoate mitochondrial transport via proton symport
   H+ [cytosol] + 3-methyl-2-oxobutanoate [cytosol] <-> H+ [mitochondrion] + 3-methyl-2-oxobutanoate [mitochondrion]

4. 3-Methyl-2-oxopentanoate mitochondrial transport via proton symport
   H+ [cytosol] + (s)-3-methyl-2-oxopentanoate [cytosol] <-> H+ [mitochondrion] + (s)-3-methyl-2-oxopentanoate [mitochondrion]

5. 4-methyl-2-oxopentanoate mitochondrial transport via proton symport
   H+ [cytosol] + 4-methyl-2-oxopentanoate [cytosol] <-> H+ [mitochondrion] + 4-methyl-2-oxopentanoate [mitochondrion]

6. 4-methylpentanal transport (mitochondria)
   4-methylpentanal [cytosol] <-> 4-methylpentanal [mitochondrion]

7. Transport of 5, 8, 11, 14, 17-Eicosapentenoic Acid, Mitochondrial
   H+ [cytosol] + 5,8,11,14,17-eicosapentenoic acid [mitochondrion] -> H+ [mitochondrion] + 5,8,11,14,17-eicosapentenoic acid [cytosol]
   Genes: Ucp1

8. Acetoacetate mitochondrial transport via H+ symport
   H+ [cytosol] + acetoacetate [cytosol] <-> H+ [mitochondrion] + acetoacetate [mitochondrion]
   Genes: Slc16a1

9. acetaldehyde mitochondrial diffusion
   acetaldehyde [mitochondrion] <-> acetaldehyde [cytosol]

10. acetone mitochondrial transport via proton symport
   H+ [cytosol] + Acetone [cytosol] <-> H+ [mitochondrion] + Acetone [mitochondrion]
   Genes: Slc16a1

11. O-acetylcarnintine transport into mitochondria via diffusion
   o acetylcarnitine c9h17no4 [cytosol] -> o acetylcarnitine c9h17no4 [mitochondrion]
   Genes: Slc25a20

12. Mitochondrial Carrier (Mc) Tcdb:2.A.29.8.3
   o acetylcarnitine c9h17no4 [cytosol] + l-carnitine [mitochondrion] <-> o acetylcarnitine c9h17no4 [mitochondrion] + l-carnitine [cytosol]
   Genes: Slc25a20

13. HMR 2603
   l-carnitine [cytosol] + Lauroylcarnitine [mitochondrion] <-> l-carnitine [mitochondrion] + Lauroylcarnitine [cytosol]
   Genes: Slc25a20

14. L-carnitine transport out of mitochondria via diffusion
   l-carnitine [mitochondrion] -> l-carnitine [cytosol]
   Genes: Slc25a20

15. HMR_2606
   l-carnitine [cytosol] + tridecanoylcarnitine [mitochondrion] <-> l-carnitine [mitochondrion] + tridecanoylcarnitine [cytosol]
   Genes: Slc25a20

16. Carnitine O-Acetyltransferase
   CoA + Lauroylcarnitine <-> l-carnitine + dodecanoyl-coa (n-c12:0coa)  (mitochondrion)
   Genes: Crat or Cpt2

17. Carnitine O-Acetyltransferase
   CoA + tridecanoylcarnitine <-> l-carnitine + tridecanoyl coenzyme a  (mitochondrion)
   Genes: Crat or Cpt2

18. HMR 2609
   l-carnitine [cytosol] + tetradecanoylcarnitine [mitochondrion] <-> l-carnitine [mitochondrion] + tetradecanoylcarnitine [cytosol]
   Genes: Slc25a20

19. Carnitine O-Acetyltransferase
   2 H+ + l-carnitine + 9e-tetradecenoyl coenzyme a <-> CoA + tetradecanoylcarnitine  (mitochondrion)
   Genes: Crat or Cpt2

20. HMR_2616
   l-carnitine [cytosol] + tetradecenoylcarnitine(7) [mitochondrion] <-> l-carnitine [mitochondrion] + tetradecenoylcarnitine(7) [cytosol]
   Genes: Slc25a20

21. Carnitine O-Acetyltransferase
   l-carnitine + cis-7-tetradecenoyl-CoA <-> CoA + tetradecenoylcarnitine(7)  (mitochondrion)
   Genes: Crat or Cpt2

22. HMR 2621
   l-carnitine [cytosol] + tetradecenoylcarnitine(9) [mitochondrion] <-> l-carnitine [mitochondrion] + tetradecenoylcarnitine(9) [cytosol]
   Genes: Slc25a20

23. Carnitine O-Acetyltransferase
   l-carnitine + (5Z)-tetradecenoyl-CoA(4-) <-> CoA + tetradecenoylcarnitine(9)  (mitochondrion)
   Genes: Crat or Cpt2

24. HMR 2624
   l-carnitine [cytosol] + pendtadenoyl carnitine [mitochondrion] <-> l-carnitine [mitochondrion] + pendtadenoyl carnitine [cytosol]
   Genes: Slc25a20

25. HMR 2634
   l-carnitine [cytosol] + trans-hexadec-2-enoyl carnitine [mitochondrion] <-> l-carnitine [mitochondrion] + trans-hexadec-2-enoyl carnitine [cytosol]
   Genes: Slc25a20

26. Carnitine O-Acetyltransferase
   l-carnitine + 7z-hexadecenoyl coenzyme a <-> CoA + trans-hexadec-2-enoyl carnitine  (mitochondrion)
   Genes: Crat or Cpt2

27. HMR 2644
   l-carnitine [cytosol] + heptadecanoyl carnitine [mitochondrion] <-> l-carnitine [mitochondrion] + heptadecanoyl carnitine [cytosol]
   Genes: Slc25a20

28. HMR_2655
   l-carnitine [cytosol] + stearoylcarnitine [mitochondrion] <-> l-carnitine [mitochondrion] + stearoylcarnitine [cytosol]
   Genes: Slc25a20

29. Carnitine O-Acetyltransferase
   l-carnitine + 13z-octadecenoyl coenzyme a <-> CoA + octadecenoyl carnitine  (mitochondrion)
   Genes: Crat or Cpt2

30. Mitochondrial Carrier (Mc) Tcdb:2.A.29.8.3
   l-carnitine [mitochondrion] + octadecenoyl carnitine [cytosol] <-> l-carnitine [cytosol] + octadecenoyl carnitine [mitochondrion]
   Genes: Slc25a20

31. HMR 2661
   l-carnitine [cytosol] + Vaccenyl carnitine [mitochondrion] <-> l-carnitine [mitochondrion] + Vaccenyl carnitine [cytosol]
   Genes: Slc25a20

32. Carnitine O-Acetyltransferase
   CoA + Vaccenyl carnitine <-> l-carnitine + cis-vaccenoyl CoA  (mitochondrion)
   Genes: Crat or Cpt2

33. HMR 2667
   l-carnitine [mitochondrion] + elaidic carnitine [cytosol] <-> l-carnitine [cytosol] + elaidic carnitine [mitochondrion]
   Genes: Slc25a20

34. HMR 2670
   l-carnitine [cytosol] + octadecenoylcarnitine(11) [mitochondrion] <-> l-carnitine [mitochondrion] + octadecenoylcarnitine(11) [cytosol]
   Genes: Slc25a20

35. Carnitine O-Acetyltransferase
   l-carnitine + 9e-octadecenoic acid <-> CoA + elaidic carnitine  (mitochondrion)
   Genes: Crat or Cpt2

36. Carnitine O-Acetyltransferase
   l-carnitine + (7Z)-octadecenoyl-CoA <-> CoA + octadecenoylcarnitine(11)  (mitochondrion)
   Genes: Crat or Cpt2

37. HMR 2673
   l-carnitine [mitochondrion] + linoelaidyl carnitine [cytosol] <-> l-carnitine [cytosol] + linoelaidyl carnitine [mitochondrion]
   Genes: Slc25a20

38. HMR 2676
   l-carnitine [cytosol] + nonadecanoylcarnitine [mitochondrion] <-> l-carnitine [mitochondrion] + nonadecanoylcarnitine [cytosol]
   Genes: Slc25a20

39. Carnitine O-Acetyltransferase
   CoA + nonadecanoylcarnitine <-> l-carnitine + nonadecanoyl coenzyme a  (mitochondrion)
   Genes: Crat or Cpt2

40. HMR 2679
   l-carnitine [cytosol] + arachidyl carnitine [mitochondrion] <-> l-carnitine [mitochondrion] + arachidyl carnitine [cytosol]
   Genes: Slc25a20

41. HMR 2682
   l-carnitine [cytosol] + eicosenoylcarnitine(7) [mitochondrion] <-> l-carnitine [mitochondrion] + eicosenoylcarnitine(7) [cytosol]
   Genes: Slc25a20

42. Carnitine O-Acetyltransferase
   l-carnitine + 13z-eicosenoyl coenzyme a <-> CoA + eicosenoylcarnitine(7)  (mitochondrion)
   Genes: Crat or Cpt2

43. HMR 2685
   l-carnitine [cytosol] + eicosenoylcarnitine(9) [mitochondrion] <-> l-carnitine [mitochondrion] + eicosenoylcarnitine(9) [cytosol]
   Genes: Slc25a20

44. Carnitine O-Acetyltransferase
   l-carnitine + 11z-eicosenoyl coenzyme a <-> CoA + eicosenoylcarnitine(9)  (mitochondrion)
   Genes: Crat or Cpt2

45. HMR 2688
   l-carnitine [cytosol] + eicosenoylcarnitine(11) [mitochondrion] <-> l-carnitine [mitochondrion] + eicosenoylcarnitine(11) [cytosol]
   Genes: Slc25a20

46. Carnitine O-Acetyltransferase
   l-carnitine + 9z-eicosenoyl coenzyme a <-> CoA + eicosenoylcarnitine(11)  (mitochondrion)
   Genes: Crat or Cpt2

47. HMR 2691
   l-carnitine [mitochondrion] + 8z,11z-eicosadienoylcarnitine [cytosol] <-> l-carnitine [cytosol] + 8z,11z-eicosadienoylcarnitine [mitochondrion]
   Genes: Slc25a20

48. Carnitine O-Acetyltransferase
   l-carnitine + 8z,11z-eicosadienoyl coenzyme a <-> CoA + 8z,11z-eicosadienoylcarnitine  (mitochondrion)
   Genes: Crat or Cpt2

49. HMR 2695
   l-carnitine [mitochondrion] + 5z,8z,11z-eicosatrienoylcarnitine [cytosol] <-> l-carnitine [cytosol] + 5z,8z,11z-eicosatrienoylcarnitine [mitochondrion]
   Genes: Slc25a20

50. Carnitine O-Acetyltransferase
   l-carnitine + 5z,8z,11z-eicosatrienoyl coenzyme a <-> CoA + 5z,8z,11z-eicosatrienoylcarnitine  (mitochondrion)
   Genes: Crat or Cpt2

51. HMR 2700
   l-carnitine [cytosol] + heneicosanoylcarnitine [mitochondrion] <-> l-carnitine [mitochondrion] + heneicosanoylcarnitine [cytosol]
   Genes: Slc25a20

52. Carnitine O-Acetyltransferase
   CoA + heneicosanoylcarnitine <-> l-carnitine + heneicosanoyl coenzyme a  (mitochondrion)
   Genes: Crat or Cpt2

53. HMR 2703
   l-carnitine [cytosol] + docosanoylcarnitine [mitochondrion] <-> l-carnitine [mitochondrion] + docosanoylcarnitine [cytosol]
   Genes: Slc25a20

54. Carnitine O-Acetyltransferase
   CoA + docosanoylcarnitine <-> l-carnitine + docosanoyl coenzyme a  (mitochondrion)
   Genes: Crat or Cpt2

55. HMR 2706
   l-carnitine [cytosol] + docosenoylcarnitine [mitochondrion] <-> l-carnitine [mitochondrion] + docosenoylcarnitine [cytosol]
   Genes: Slc25a20

56. Carnitine O-Acetyltransferase
   l-carnitine + Docosenoyl-CoA <-> CoA + docosenoylcarnitine  (mitochondrion)
   Genes: Crat or Cpt2

57. HMR 2709
   l-carnitine [cytosol] + docosenoylcarnitine(11) [mitochondrion] <-> l-carnitine [mitochondrion] + docosenoylcarnitine(11) [cytosol]
   Genes: Slc25a20

58. Carnitine O-Acetyltransferase
   l-carnitine + 11z-docosenoyl coenzyme a <-> CoA + docosenoylcarnitine(11)  (mitochondrion)
   Genes: Crat or Cpt2

59. HMR 2712
   l-carnitine [cytosol] + octadecatrienoylcarnitine [mitochondrion] <-> l-carnitine [mitochondrion] + octadecatrienoylcarnitine [cytosol]
   Genes: Slc25a20

60. Carnitine O-Acetyltransferase
   CoA + octadecatrienoylcarnitine <-> l-carnitine + (9Z,12Z,15Z-Octadecatrienoyl) coenzyme A  (mitochondrion)
   Genes: Crat or Cpt2

61. HMR 2715
   l-carnitine [mitochondrion] + stearidonyl carnitine [cytosol] <-> l-carnitine [cytosol] + stearidonyl carnitine [mitochondrion]
   Genes: Slc25a20

62. HMR 2718
   l-carnitine [mitochondrion] + eicosatetranoyl carnitine [cytosol] <-> l-carnitine [cytosol] + eicosatetranoyl carnitine [mitochondrion]
   Genes: Slc25a20

63. HMR 2722
   l-carnitine [mitochondrion] + O-timnodonyl-L-carnitine [cytosol] <-> l-carnitine [cytosol] + O-timnodonyl-L-carnitine [mitochondrion]
   Genes: Slc25a20

64. HMR 2727
   l-carnitine [mitochondrion] + clupanodonyl carnitine [cytosol] <-> l-carnitine [cytosol] + clupanodonyl carnitine [mitochondrion]
   Genes: Slc25a20

65. HMR 2731
   l-carnitine [cytosol] + cervonyl carnitine [mitochondrion] <-> l-carnitine [mitochondrion] + cervonyl carnitine [cytosol]
   Genes: Slc25a20

66. HMR 2734
   l-carnitine [mitochondrion] + 11z,14z,17z-eicosatrienoylcarnitine [cytosol] <-> l-carnitine [cytosol] + 11z,14z,17z-eicosatrienoylcarnitine [mitochondrion]
   Genes: Slc25a20

67. Carnitine O-Acetyltransferase
   l-carnitine + 11z,14z,17z-eicosatrienoyl coenzyme a <-> CoA + 11z,14z,17z-eicosatrienoylcarnitine  (mitochondrion)
   Genes: Crat or Cpt2

68. HMR 2737
   l-carnitine [mitochondrion] + 13z,16z,19z-docosatrienoylcarnitine [cytosol] <-> l-carnitine [cytosol] + 13z,16z,19z-docosatrienoylcarnitine [mitochondrion]
   Genes: Slc25a20

69. Carnitine O-Acetyltransferase
   l-carnitine + 13z,16z,19z-docosatrienoyl coenzyme a <-> CoA + 13z,16z,19z-docosatrienoylcarnitine  (mitochondrion)
   Genes: Crat or Cpt2

70. HMR 2740
   l-carnitine [mitochondrion] + 10z,13z,16z,19z-docosatetraenoylcarnitine [cytosol] <-> l-carnitine [cytosol] + 10z,13z,16z,19z-docosatetraenoylcarnitine [mitochondrion]
   Genes: Slc25a20

71. Carnitine O-Acetyltransferase
   l-carnitine + 10z,13z,16z,19z-docosatetraenoyl coenzyme a <-> CoA + 10z,13z,16z,19z-docosatetraenoylcarnitine  (mitochondrion)
   Genes: Crat or Cpt2

72. HMR_2744
   l-carnitine [cytosol] + linoleyl carnitine [mitochondrion] <-> l-carnitine [mitochondrion] + linoleyl carnitine [cytosol]
   Genes: Slc25a20

73. HMR_2748
   l-carnitine [cytosol] + gamma-linolenyl carnitine [mitochondrion] <-> l-carnitine [mitochondrion] + gamma-linolenyl carnitine [cytosol]
   Genes: Slc25a20

74. HMR 2753
   l-carnitine [cytosol] + O-dihomo-gamma-linolenyl-L-carnitine [mitochondrion] <-> l-carnitine [mitochondrion] + O-dihomo-gamma-linolenyl-L-carnitine [cytosol]
   Genes: Slc25a20

75. HMR 2757
   l-carnitine [cytosol] + c20:4 carnitine [mitochondrion] <-> l-carnitine [mitochondrion] + c20:4 carnitine [cytosol]
   Genes: Slc25a20

76. HMR 2760
   l-carnitine [cytosol] + Docosa-4,7,10,13,16-pentaenoyl carnitine [mitochondrion] <-> l-carnitine [mitochondrion] + Docosa-4,7,10,13,16-pentaenoyl carnitine [cytosol]
   Genes: Slc25a20

77. HMR 2764
   l-carnitine [mitochondrion] + Docosa-4,7,10,13,16-pentaenoyl carnitine [cytosol] <-> l-carnitine [cytosol] + Docosa-4,7,10,13,16-pentaenoyl carnitine [mitochondrion]
   Genes: Slc25a20

78. HMR 2769
   l-carnitine [cytosol] + 11z,14z-eicosadienoylcarnitine [mitochondrion] <-> l-carnitine [mitochondrion] + 11z,14z-eicosadienoylcarnitine [cytosol]
   Genes: Slc25a20

79. Carnitine O-Acetyltransferase
   l-carnitine + (11z,14z)-icosadienoyl coenzyme a <-> CoA + 11z,14z-eicosadienoylcarnitine  (mitochondrion)
   Genes: Crat or Cpt2

80. HMR 2772
   l-carnitine [mitochondrion] + 13z,16z-docosadienoylcarnitine [cytosol] <-> l-carnitine [cytosol] + 13z,16z-docosadienoylcarnitine [mitochondrion]
   Genes: Slc25a20

81. Carnitine O-Acetyltransferase
   l-carnitine + 13z,16z-docosadienoyl coenzyme a <-> CoA + H+ + 13z,16z-docosadienoylcarnitine  (mitochondrion)
   Genes: Crat or Cpt2

82. HMR 2775
   l-carnitine [mitochondrion] + 10z,13z,16z-docosatrienoylcarnitine [cytosol] <-> l-carnitine [cytosol] + 10z,13z,16z-docosatrienoylcarnitine [mitochondrion]
   Genes: Slc25a20

83. Carnitine O-Acetyltransferase
   l-carnitine + 10z,13z,16z-docosatrienoyl coenzyme a <-> CoA + 10z,13z,16z-docosatrienoylcarnitine  (mitochondrion)
   Genes: Crat or Cpt2

84. carnitine/acyl carnitine translocase, peroxisome
   l-carnitine [cytosol] + c20:4 carnitine [peroxisome] -> l-carnitine [peroxisome] + c20:4 carnitine [cytosol]

85. Mitochondrial Carrier (Mc) Tcdb:2.A.29.8.3
   l-carnitine [mitochondrion] + octanoyl carnitine [cytosol] <-> l-carnitine [cytosol] + octanoyl carnitine [mitochondrion]
   Genes: Slc25a20

86. Mitochondrial Carrier (Mc) Tcdb:2.A.29.8.3
   l-carnitine [mitochondrion] + L-Palmitoylcarnitine [cytosol] <-> l-carnitine [cytosol] + L-Palmitoylcarnitine [mitochondrion]
   Genes: Slc25a20

87. Mitochondrial Carrier (Mc) Tcdb:2.A.29.8.3
   l-carnitine [mitochondrion] + propionyl-carnitine [cytosol] <-> l-carnitine [cytosol] + propionyl-carnitine [mitochondrion]
   Genes: Slc25a20

88. Mitochondrial Carrier (Mc) Tcdb:2.A.29.8.3
   butyryl carnitine [cytosol] + l-carnitine [mitochondrion] <-> l-carnitine [cytosol] + butyryl carnitine [mitochondrion]
   Genes: Slc25a20

89. acetate mitochondrial transport via proton symport
   H+ [cytosol] + acetate [cytosol] <-> H+ [mitochondrion] + acetate [mitochondrion]
   Genes: Slc16a1

90. adenosine facilated transport in mitochondria
   adenosine [cytosol] <-> adenosine [mitochondrion]
   Genes: LOC100754792

91. diffusion of S-Adenosyl-L-homocysteine
   s-adenosyl-l-homocysteine [mitochondrion] <-> s-adenosyl-l-homocysteine [cytosol]

92. S-Adenosyl-L-methionine reversible transport, mitochondrial
   s-adenosyl-l-methionine [cytosol] + s-adenosyl-l-homocysteine [mitochondrion] <-> s-adenosyl-l-homocysteine [cytosol] + s-adenosyl-l-methionine [mitochondrion]
   Genes: Slc25a26

93. diffusion of S-Adenosyl-L-methionine
   s-adenosyl-l-methionine [cytosol] <-> s-adenosyl-l-methionine [mitochondrion]
   Genes: Slc25a26

94. aldosterone intracellular transport
   aldstrn c [cytosol] <-> aldstrn c [mitochondrion]

95. L-asparagine transport, mitochondrial
   l-asparagine [cytosol] -> l-asparagine [mitochondrion]

96. ADP/ATP transporter, mitochondrial, EC 2.7.4.6
   adp c10h12n5o10p2 [cytosol] + atp c10h12n5o13p3 [mitochondrion] -> atp c10h12n5o13p3 [cytosol] + adp c10h12n5o10p2 [mitochondrion]
   Genes: Slc25a31 or Slc25a5 or Slc25a4 or Slc25a42 or LOC100761654

97. (R)-3-Hydroxybutanoate mitochondrial transport via H+ symport
   H+ [cytosol] + (r)-3-hydroxybutanoate [cytosol] <-> H+ [mitochondrion] + (r)-3-hydroxybutanoate [mitochondrion]

98. BiGGEx08
   nicotinamide [mitochondrion] <-> nicotinamide [extracellular space]
   Genes: Abcc4 or Abcc5

99. Butyrate mitochondrial transport via proton symport, reversible
   H+ [cytosol] + butyrate (n-c4:0) [cytosol] <-> H+ [mitochondrion] + butyrate (n-c4:0) [mitochondrion]
   Genes: Slc16a1

100. Cob(II)alamine transport, mitochondrial
   cob ii alamin c62h88con13o14p [cytosol] -> cob ii alamin c62h88con13o14p [mitochondrion]
   Genes: Mmaa

101. choline transport via diffusion (cytosol to mitochondria)
   H+ [mitochondrion] + choline c5h14no [cytosol] <-> H+ [cytosol] + choline c5h14no [mitochondrion]
   Genes: Slc44a1

102. cholesterol intracellular transport
   chsterol c [lysosome] <-> chsterol c [mitochondrion]
   Genes: Stard3

103. cholesterol intracellular transport
   chsterol c [endoplasmic reticulum] <-> chsterol c [mitochondrion]
   Genes: Stard3

104. cholesterol intracellular transport
   chsterol c [cytosol] <-> chsterol c [mitochondrion]
   Genes: Stard3

105. CTP diffusion in mitochondrion
   ctp c9h12n3o14p3 [cytosol] <-> ctp c9h12n3o14p3 [mitochondrion]
   Genes: Slc25a36

106. Cyanide transport via diffusion (mitochondrial)
   hydrogen cyanide [cytosol] <-> hydrogen cyanide [mitochondrion]

107. cytidine facilated transport in mitochondria
   cytidine [cytosol] <-> cytidine [mitochondrion]
   Genes: LOC100754792

108. diacylglycerol mitochondrion transport
   Diacylglycerol [cytosol] -> Diacylglycerol [mitochondrion]
   Genes: LOC100765800 or LOC100766093

109. deoxycytidine facilated transport in mitochondria
   deoxycytidine [cytosol] <-> deoxycytidine [mitochondrion]
   Genes: LOC100754792

110. lipid, flip-flop intracellular transport
   all trans decaprenyl diphosphate [cytosol] <-> all trans decaprenyl diphosphate [mitochondrion]

111. deoyguanosine transport in mitochondria
   deoxyguanosine [cytosol] <-> deoxyguanosine [mitochondrion]

112. D-lactate transport, mitochondrial
   H+ [cytosol] + (r)-lactate [cytosol] <-> H+ [mitochondrion] + (r)-lactate [mitochondrion]
   Genes: Slc16a1

113. dATP transport via ADP antiport
   adp c10h12n5o10p2 [mitochondrion] + datp c10h12n5o12p3 [cytosol] -> adp c10h12n5o10p2 [cytosol] + datp c10h12n5o12p3 [mitochondrion]
   Genes: Slc25a19

114. dATP transport via ATP antiport
   atp c10h12n5o13p3 [mitochondrion] + datp c10h12n5o12p3 [cytosol] -> atp c10h12n5o13p3 [cytosol] + datp c10h12n5o12p3 [mitochondrion]
   Genes: Slc25a19

115. dUTP transport via ADP antiport
   adp c10h12n5o10p2 [mitochondrion] + dutp c9h11n2o14p3 [cytosol] -> adp c10h12n5o10p2 [cytosol] + dutp c9h11n2o14p3 [mitochondrion]
   Genes: Slc25a19

116. dUTP transport via ATP antiport
   atp c10h12n5o13p3 [mitochondrion] + dutp c9h11n2o14p3 [cytosol] -> atp c10h12n5o13p3 [cytosol] + dutp c9h11n2o14p3 [mitochondrion]
   Genes: Slc25a19

117. dTTP transport via ATP antiport
   atp c10h12n5o13p3 [mitochondrion] + dttp c10h13n2o14p3 [cytosol] -> atp c10h12n5o13p3 [cytosol] + dttp c10h13n2o14p3 [mitochondrion]
   Genes: Slc25a19

118. dTTP transport via ADP antiport
   adp c10h12n5o10p2 [mitochondrion] + dttp c10h13n2o14p3 [cytosol] -> adp c10h12n5o10p2 [cytosol] + dttp c10h13n2o14p3 [mitochondrion]
   Genes: Slc25a19

119. dCTP transport via ADP antiport
   adp c10h12n5o10p2 [mitochondrion] + dctp c9h12n3o13p3 [cytosol] -> adp c10h12n5o10p2 [cytosol] + dctp c9h12n3o13p3 [mitochondrion]
   Genes: Slc25a19

120. dCTP transport via ATP antiport
   atp c10h12n5o13p3 [mitochondrion] + dctp c9h12n3o13p3 [cytosol] -> atp c10h12n5o13p3 [cytosol] + dctp c9h12n3o13p3 [mitochondrion]
   Genes: Slc25a19

121. dGTP transport via ATP antiport
   atp c10h12n5o13p3 [mitochondrion] + dgtp c10h12n5o13p3 [cytosol] -> atp c10h12n5o13p3 [cytosol] + dgtp c10h12n5o13p3 [mitochondrion]
   Genes: Slc25a19

122. dGTP transport via ADP antiport
   adp c10h12n5o10p2 [mitochondrion] + dgtp c10h12n5o13p3 [cytosol] -> adp c10h12n5o10p2 [cytosol] + dgtp c10h12n5o13p3 [mitochondrion]
   Genes: Slc25a19

123. iron (II) transport
   H+ [cytosol] + iron (fe2+) [cytosol] -> H+ [mitochondrion] + iron (fe2+) [mitochondrion]
   Genes: Slc25a37 or Slc25a28

124. formate mitochondrial transport
   formate [mitochondrion] <-> formate [cytosol]

125. Fumarate:sulfite antiport, mitochondrial
   fumarate [cytosol] + sulfite [mitochondrion] <-> sulfite [cytosol] + fumarate [mitochondrion]
   Genes: Slc25a10

126. Fumarate:sulfate antiport, mitochondrial
   fumarate [cytosol] + sulfate [mitochondrion] <-> sulfate [cytosol] + fumarate [mitochondrion]
   Genes: Slc25a10

127. fumarate transport, mitochondrial
   fumarate [cytosol] + phosphate [mitochondrion] <-> phosphate [cytosol] + fumarate [mitochondrion]
   Genes: Slc25a10

128. Fumarate:thiosulfate antiport, mitochondrial
   fumarate [cytosol] + thiosulfate [mitochondrion] <-> fumarate [mitochondrion] + thiosulfate [cytosol]
   Genes: Slc25a10

129. Dicarboxylate/tricarboxylate carrier (fum:succ), mitochondrial
   fumarate [cytosol] + succinate [mitochondrion] <-> succinate [cytosol] + fumarate [mitochondrion]
   Genes: Slc25a10

130. Dicarboxylate/tricarboxylate carrier (fum:mal-L), mitochondrial
   fumarate [cytosol] + (s)-malate(2-) [mitochondrion] <-> (s)-malate(2-) [cytosol] + fumarate [mitochondrion]
   Genes: Slc25a10

131. alpha-ketoglutarate/malate transporter
   2-oxoglutarate [mitochondrion] + (s)-malate(2-) [cytosol] <-> 2-oxoglutarate [cytosol] + (s)-malate(2-) [mitochondrion]
   Genes: Slc25a11 or Slc25a10

132. Mitochondrial Carrier (MC) TCDB:2.A.29.7.2
   2-oxoglutarate [cytosol] + cis-aconitate [mitochondrion] <-> 2-oxoglutarate [mitochondrion] + cis-aconitate [cytosol]
   Genes: Slc25a1

133. Mitochondrial Carrier (MC) TCDB:2.A.29.7.2
   cis-aconitate [cytosol] + citrate [mitochondrion] <-> citrate [cytosol] + cis-aconitate [mitochondrion]
   Genes: Slc25a1

134. Mitochondrial Carrier (MC) TCDB:2.A.29.7.2
   cis-aconitate [cytosol] + isocitrate [mitochondrion] <-> cis-aconitate [mitochondrion] + isocitrate [cytosol]
   Genes: Slc25a1

135. Mitochondrial Carrier (MC) TCDB:2.A.29.7.2
   cis-aconitate [mitochondrion] + (s)-malate(2-) [cytosol] <-> cis-aconitate [cytosol] + (s)-malate(2-) [mitochondrion]
   Genes: Slc25a1

136. Mitochondrial Carrier (MC) TCDB:2.A.29.7.2
   cis-aconitate [mitochondrion] + oxalate [cytosol] <-> cis-aconitate [cytosol] + oxalate [mitochondrion]
   Genes: Slc25a1

137. Mitochondrial Carrier (MC) TCDB:2.A.29.7.2
   cis-aconitate [mitochondrion] + phosphoenolpyruvate [cytosol] <-> cis-aconitate [cytosol] + phosphoenolpyruvate [mitochondrion]
   Genes: Slc25a1

138. Mitochondrial Carrier (MC) TCDB:2.A.29.7.2
   succinate [cytosol] + cis-aconitate [mitochondrion] <-> succinate [mitochondrion] + cis-aconitate [cytosol]
   Genes: Slc25a1

139. succinate transport, mitochondrial
   succinate [cytosol] + phosphate [mitochondrion] <-> phosphate [cytosol] + succinate [mitochondrion]
   Genes: Slc25a10

140. Dicarboxylate/tricarboxylate carrier (akg:succ), mitochondrial
   2-oxoglutarate [cytosol] + succinate [mitochondrion] <-> 2-oxoglutarate [mitochondrion] + succinate [cytosol]
   Genes: Slc25a10

141. Transport of Glutarate, Mitochondrial
   2-oxoglutarate [mitochondrion] + glutarate [cytosol] <-> 2-oxoglutarate [cytosol] + glutarate [mitochondrion]
   Genes: Slc22a8

142. Mitochondrial Carrier (MC) TCDB:2.A.29.7.2
   2-oxoglutarate [cytosol] + citrate [mitochondrion] <-> 2-oxoglutarate [mitochondrion] + citrate [cytosol]
   Genes: Slc25a1

143. Mitochondrial Carrier (MC) TCDB:2.A.29.7.2
   2-oxoglutarate [cytosol] + cis-aconitate(3-); (1z)-prop-1-ene-1,2,3-tricarboxylat [mitochondrion] <-> 2-oxoglutarate [mitochondrion] + cis-aconitate(3-); (1z)-prop-1-ene-1,2,3-tricarboxylat [cytosol]
   Genes: Slc25a1

144. Mitochondrial Carrier (MC) TCDB:2.A.29.7.2
   citrate [mitochondrion] + cis-aconitate(3-); (1z)-prop-1-ene-1,2,3-tricarboxylat [cytosol] <-> citrate [cytosol] + cis-aconitate(3-); (1z)-prop-1-ene-1,2,3-tricarboxylat [mitochondrion]
   Genes: Slc25a1

145. Mitochondrial Carrier (MC) TCDB:2.A.29.7.2
   succinate [cytosol] + cis-aconitate(3-); (1z)-prop-1-ene-1,2,3-tricarboxylat [mitochondrion] <-> succinate [mitochondrion] + cis-aconitate(3-); (1z)-prop-1-ene-1,2,3-tricarboxylat [cytosol]
   Genes: Slc25a1

146. Mitochondrial Carrier (MC) TCDB:2.A.29.7.2
   (s)-malate(2-) [cytosol] + cis-aconitate(3-); (1z)-prop-1-ene-1,2,3-tricarboxylat [mitochondrion] <-> (s)-malate(2-) [mitochondrion] + cis-aconitate(3-); (1z)-prop-1-ene-1,2,3-tricarboxylat [cytosol]
   Genes: Slc25a1

147. Mitochondrial Carrier (MC) TCDB:2.A.29.7.2
   oxalate [cytosol] + cis-aconitate(3-); (1z)-prop-1-ene-1,2,3-tricarboxylat [mitochondrion] <-> oxalate [mitochondrion] + cis-aconitate(3-); (1z)-prop-1-ene-1,2,3-tricarboxylat [cytosol]
   Genes: Slc25a1

148. Mitochondrial Carrier (MC) TCDB:2.A.29.7.2
   H+ [cytosol] + 2-oxoglutarate [mitochondrion] + cis-aconitate(3-); (1z)-prop-1-ene-1,2,3-tricarboxylat [cytosol] -> H+ [mitochondrion] + 2-oxoglutarate [cytosol] + cis-aconitate(3-); (1z)-prop-1-ene-1,2,3-tricarboxylat [mitochondrion]
   Genes: Slc25a1

149. Mitochondrial Carrier (MC) TCDB:2.A.29.7.2
   phosphoenolpyruvate [cytosol] + cis-aconitate(3-); (1z)-prop-1-ene-1,2,3-tricarboxylat [mitochondrion] <-> phosphoenolpyruvate [mitochondrion] + cis-aconitate(3-); (1z)-prop-1-ene-1,2,3-tricarboxylat [cytosol]
   Genes: Slc25a1

150. Mitochondrial Carrier (MC) TCDB:2.A.29.7.2
   H+ [cytosol] + succinate [mitochondrion] + cis-aconitate(3-); (1z)-prop-1-ene-1,2,3-tricarboxylat [cytosol] -> H+ [mitochondrion] + succinate [cytosol] + cis-aconitate(3-); (1z)-prop-1-ene-1,2,3-tricarboxylat [mitochondrion]
   Genes: Slc25a1

151. Mitochondrial Carrier (MC) TCDB:2.A.29.2.2
   succinate [cytosol] + sulfate [mitochondrion] <-> succinate [mitochondrion] + sulfate [cytosol]
   Genes: Slc25a10

152. Malate:sulfate antiport, mitochondrial
   sulfate [mitochondrion] + (s)-malate(2-) [cytosol] <-> sulfate [cytosol] + (s)-malate(2-) [mitochondrion]
   Genes: Slc25a10

153. citrate transport, mitochondrial
   citrate [cytosol] + (s)-malate(2-) [mitochondrion] <-> citrate [mitochondrion] + (s)-malate(2-) [cytosol]
   Genes: Slc25a1

154. citrate transport, mitochondrial
   citrate [cytosol] + phosphoenolpyruvate [mitochondrion] <-> citrate [mitochondrion] + phosphoenolpyruvate [cytosol]
   Genes: Slc25a1

155. Citrate/succinate carrier, mitochondrial
   succinate [mitochondrion] + citrate [cytosol] <-> succinate [cytosol] + citrate [mitochondrion]
   Genes: Slc25a1

156. Isocitrate/citrate carrier, mitochondrial
   citrate [cytosol] + isocitrate [mitochondrion] <-> citrate [mitochondrion] + isocitrate [cytosol]
   Genes: Slc25a1

157. Mitochondrial Carrier (MC) TCDB:2.A.29.7.2
   citrate [mitochondrion] + oxalate [cytosol] <-> citrate [cytosol] + oxalate [mitochondrion]
   Genes: Slc25a1

158. HMR 4964
   H+ [cytosol] + citrate [cytosol] + (s)-malate(2-) [mitochondrion] -> H+ [mitochondrion] + citrate [mitochondrion] + (s)-malate(2-) [cytosol]
   Genes: Slc25a1

159. Malate:sulfite antiport, mitochondrial
   sulfite [mitochondrion] + (s)-malate(2-) [cytosol] <-> sulfite [cytosol] + (s)-malate(2-) [mitochondrion]
   Genes: Slc25a10

160. malate transport, mitochondrial
   phosphate [mitochondrion] + (s)-malate(2-) [cytosol] <-> phosphate [cytosol] + (s)-malate(2-) [mitochondrion]
   Genes: Slc25a10